# Cardiolipin Biosynthesis CL(8:0/a-15:0/i-17:0/18:0) (SMP0410779, PW423069)

Organism: Mus musculus
Category: Metabolite Pathway / Metabolic
Propagated by homology from PW365153

## Summary
Cardiolipin (CL) is an important component of the inner mitochondrial membrane where it constitutes about 20% of the total lipid composition. It is essential for the optimal function of numerous enzymes that are involved in mitochondrial energy metabolism (Wikipedia). Cardiolipin biosynthesis occurs mainly in the mitochondria, but there also exists an alternative synthesis route for CDP-diacylglycerol that takes place in the endoplasmic reticulum. This second route may supplement this pathway. All membrane-localized enzymes are coloured dark green in the image. First, dihydroxyacetone phosphate (or glycerone phosphate) from glycolysis is used by the cytosolic enzyme glycerol-3-phosphate dehydrogenase [NAD(+)] to synthesize sn-glycerol 3-phosphate. Second, the mitochondrial outer membrane enzyme glycerol-3-phosphate acyltransferase esterifies an acyl-group to the sn-1 position of sn-glycerol 3-phosphate to form 1-acyl-sn-glycerol 3-phosphate (lysophosphatidic acid or LPA). Third, the enzyme 1-acyl-sn-glycerol-3-phosphate acyltransferase converts LPA into phosphatidic acid (PA or 1,2-diacyl-sn-glycerol 3-phosphate) by esterifying an acyl-group to the sn-2 position of the glycerol backbone. PA is then transferred to the inner mitochondrial membrane to continue cardiolipin synthesis. Fourth, magnesium-dependent phosphatidate cytidylyltransferase catalyzes the conversion of PA into CDP-diacylglycerol. Fifth, CDP-diacylglycerol--glycerol-3-phosphate 3-phosphatidyltransferase synthesizes phosphatidylglycerophosphate (PGP). Sixth, phosphatidylglycerophosphatase and protein-tyrosine phosphatase dephosphorylates PGP to form phosphatidylglycerol (PG). Last, cardiolipin synthase catalyzes the synthesis of cardiolipin by transferring a phosphatidyl group from a second CDP-diacylglycerol to PG. It requires a divalent metal cation cofactor.

## Reactions among these elements
1. Dihydroxyacetone phosphate + NADH => Glycerol 3-phosphate + NAD; catalysed by Glycerol-3-phosphate dehydrogenase [NAD(+)], cytoplasmic (Gpd1)
2. Octanoyl-CoA + Glycerol 3-phosphate => Coenzyme A + LysoPA(8:0/0:0); catalysed by Glycerol-3-phosphate acyltransferase (Gpam)
3. LysoPA(8:0/0:0) + Anteisopentadecanoyl-CoA => Coenzyme A + PA(8:0/a-15:0); catalysed by 1-Acyl-sn-glycerol-3-phosphate acyltransferase epsilon

## Proteins
Glycerol-3-phosphate dehydrogenase [NAD(+)], cytoplasmic (Gpd1, P13707); Glycerol-3-phosphate dehydrogenase [NAD(+)], cytoplasmic (Gpd1, Q5DTS5); 1-Acyl-sn-glycerol-3-phosphate acyltransferase epsilon (Agpat5, Q9D1E8); 1-acyl-sn-glycerol-3-phosphate acyltransferase epsilon (Agpat5, Q8CGN6); Phosphatidate cytidylyltransferase 2 (Cds2, Q99L43); Phosphatidate cytidylyltransferase 2 (Cds2, Q6NSU1); CDP-diacylglycerol--glycerol-3-phosphate 3-phosphatidyltransferase, mitochondrial (Pgs1, Q8BHF7); CDP-diacylglycerol--glycerol-3-phosphate 3-phosphatidyltransferase, mitochondrial (Pgs1, Q8R4R7); Phosphatidylglycerophosphatase and protein-tyrosine phosphatase 1 (Ptpmt1, Q66GT5); Phosphatidylglycerophosphatase and protein-tyrosine phosphatase 1 (Ptpmt1, Q9D622); Glycerol-3-phosphate acyltransferase; Cardiolipin synthase

## Genes in the diagram
Gpam, Crls1

## Metabolites
Anteisopentadecanoyl-CoA; Coenzyme A; Cytidine monophosphate; Cytidine triphosphate; Dihydroxyacetone phosphate; Glycerol 3-phosphate; Hydrogen Ion; LysoPA(8:0/0:0); NAD; NADH; Octanoyl-CoA; PA(8:0/a-15:0); PG(16:0/16:0); Phosphate; Pyrophosphate; Water

## References
PMID 3027100, PMID 3755721, PMID 3015943, PMID 1721057, PMID 16682971, PMID 16141072